SRR9274794.asm1 (Gibbons-Lab/2021_microbiome_course_data): Lysine metabolism
Organism: an organism or community that the file does not name
3 reactions and 4 genes.
The model file names no subsystems; reactions are grouped by the subsystem or pathway that their identifiers have in BiGG, VMH, KEGG or MetaCyc, so a group may be only a fragment of its pathway.

reaction | equation | compartment | EC | gene rule | PMID
L-aminoadipate-semialdehyde dehydrogenase (NADH) | L 2 Aminoadipate 6 semialdehyde + H2O + NAD+ -> L 2 Aminoadipate + 2 H+ + NADH | cytosol | 1.2.1.31 | - | -
2 aminoadipate transaminase | 2 Oxoadipate + L-Glutamate <-> L 2 Aminoadipate + 2-Oxoglutarate | cytosol | 2.6.1.39 | k141_14_120 or k141_35_10 or k141_76_96 | -
Glutaryl-CoA synthetase | ATP + CoA + Glutarate -> ADP + Glutaryl-CoA mitochondria + Phosphate | cytosol | 6.2.1.6 | k141_10_13 | -